Toluene degradation in Corynebacterium diphtheriae (strain ATCC 27012 / C7 (beta))
Subsystem of Path2Models BMID000000140523, a genome-scale metabolic model of Corynebacterium diphtheriae (strain ATCC 27012 / C7 (beta)). It holds 1 reaction and 2 genes.
The model assigns no subsystems; reactions are grouped by the KEGG pathway of their KEGG reaction, so a group may be only a fragment of its pathway. Arrows are two-way because the pipeline did not curate directions.

1. R05599, EC 4.2.1.-
   H2O + (E)-2-benzylidenesuccinyl-CoA(5-) ⇌ 2-carboxymethyl-3-hydroxyphenylpropionyl-CoA  (intracellular)
   Genes: MetaCyc_GHGE_753_MONOMER or MetaCyc_GHGE_827_MONOMER
   KEGG R05599